Path2Models BMID000000141727: Glycolysis / Gluconeogenesis
Organism: Escherichia coli O6:H1 (strain CFT073 / ATCC 700928 / UPEC)
45 reactions and 90 genes.
The model assigns no subsystems; reactions are grouped by the KEGG pathway of their KEGG reaction, so a group may be only a fragment of its pathway. Arrows are two-way because the pipeline did not curate directions.

1. D-fructose-1,6-bisphosphate D-glyceraldehyde-3-phosphate-lyase (glycerone-phosphate-forming), EC 4.1.2.13
   D-fructofuranose 1,6-bisphosphate(4-) <=> D-glyceraldehyde 3-phosphate + glycerone phosphate  (intracellular)
   Genes: c2623 or c3503 or c4483 or c4484 or MetaCyc_C4284_MONOMER or MetaCyc_C4484_MONOMER or MetaCyc_C4483_MONOMER or MetaCyc_C3503_MONOMER or MetaCyc_C2623_MONOMER
   KEGG R01068, R01070

2. D-glyceraldehyde-3-phosphate:NAD+ oxidoreductase (phosphorylating), EC 1.2.1.12, 1.2.1.13, 1.2.1.59
   H(+) + NADH(2-) + 3-phosphonato-D-glyceroyl phosphate(4-) <=> D-glyceraldehyde 3-phosphate + NAD(+) + phosphate  (intracellular)
   Genes: c1843 or c2184 or MetaCyc_C1843_MONOMER or MetaCyc_C2184_MONOMER
   KEGG R01061

3. D-glyceraldehyde-3-phosphate aldose-ketose-isomerase, EC 5.3.1.1
   glycerone phosphate <=> D-glyceraldehyde 3-phosphate  (intracellular)
   Genes: c4871 or MetaCyc_C4871_MONOMER
   KEGG R01015

4. D-glyceraldehyde-3-phosphate:NADP+ oxidoreductase (phosphorylating), EC 1.2.1.13, 1.2.1.59
   H(+) + 3-phosphonato-D-glyceroyl phosphate(4-) + NADPH <=> NADP(+) + D-glyceraldehyde 3-phosphate + phosphate  (intracellular)
   Genes: c1843 or c2184
   KEGG R01063

5. Ethanol:NADP+ oxidoreductase, EC 1.1.1.1, 1.1.1.184, 1.1.1.191, 1.1.1.2, 1.1.1.21, 1.1.1.215, 1.1.1.263, 1.1.1.265, 1.1.1.283, 1.1.1.71, 1.1.1.72, 1.1.1.79, 1.1.1.91
   H(+) + NADPH + acetaldehyde <=> ethanol + NADP(+)  (intracellular)
   Genes: c0465 or c1705 or c1911 or c2978 or c4410
   KEGG R00746

6. ethanol:NAD+ oxidoreductase, EC 1.1.1.1, 1.1.1.6, 1.1.1.71, 1.1.1.78
   H(+) + NADH(2-) + acetaldehyde <=> ethanol + NAD(+)  (intracellular)
   Genes: c0465 or c1705 or c1911 or c4410 or c2978 or MetaCyc_C1911_MONOMER or MetaCyc_C0465_MONOMER or MetaCyc_C4410_MONOMER
   KEGG R00754

7. ethanol:cytochrome c oxidoreductase, EC 1.1.2.8
   2 H(+) + 2 ferrocytochrome c + acetaldehyde <=> 2 ferricytochrome c + ethanol  (intracellular)
   Genes: c0465 or c1705 or c1911 or c2978 or c4410
   KEGG R05198

8. ethanol:cytochrome c oxidoreductase, EC 1.1.2.7
   2 H(+) + 2 a reduced cytochrome cL + acetaldehyde <=> ethanol + 2 Cytochrome cL  (intracellular)
   Genes: c0465 or c1705 or c1911 or c2978 or c4410
   KEGG R09127

9. (S)-Lactate:NAD+ oxidoreductase, EC 1.1.1.27
   H(+) + NADH(2-) + pyruvate <=> (S)-lactate + NAD(+)  (intracellular)
   Genes: c5039 or c4427 or MetaCyc_C4427_MONOMER
   KEGG R00703

10. enzyme N6-(dihydrolipoyl)lysine:NAD+ oxidoreductase, EC 1.8.1.4
   H(+) + NADH(2-) + Enzyme N6-(lipoyl)lysine <=> dihydrolipoylprotein + NAD(+)  (intracellular)
   Genes: c0145 or c5035 or c0803 or c0804 or c5032 or c5034 or c0142
   KEGG R07618

11. acetyl-CoA:enzyme N6-(dihydrolipoyl)lysine S-acetyltransferase, EC 2.3.1.12
   dihydrolipoylprotein + acetyl-CoA(4-) <=> CoA + [Dihydrolipoyllysine-residue acetyltransferase] S-acetyldihydrolipoyllysine  (intracellular)
   Genes: c0142 or c0145 or c5035
   KEGG R02569

12. R03270, EC 1.2.4.1
   H(+) + [Dihydrolipoyllysine-residue acetyltransferase] S-acetyldihydrolipoyllysine + Thiamine diphosphate <=> 2-Hydroxyethyl-ThPP + Enzyme N6-(lipoyl)lysine  (intracellular)
   Genes: c0142 or c0145 or c5035
   KEGG R03270

13. pyruvate:thiamin diphosphate acetaldehydetransferase (decarboxylating), EC 1.2.4.1, 2.2.1.6, 4.1.1.1
   H(+) + H(+) + pyruvate + Thiamine diphosphate <=> CO(2) + 2-Hydroxyethyl-ThPP  (intracellular)
   Genes: c0142 or c0095 or c0096 or c4595 or c4596 or c4690 or c4691 or c0145 or c5035
   KEGG R00014

14. ATP:oxaloacetate carboxy-lyase (transphosphorylating;phosphoenolpyruvate-forming), EC 4.1.1.49
   CO(2) + ADP + phosphoenolpyruvate <=> ATP + oxaloacetate  (intracellular)
   Genes: c4176 or c4915 or MetaCyc_C4176_MONOMER
   KEGG R00341

15. GTP:oxaloacetate carboxy-lyase (adding GTP;phosphoenolpyruvate-forming), EC 4.1.1.32
   H(+) + oxaloacetate + GTP <=> CO(2) + GDP(2-) + phosphoenolpyruvate  (intracellular)
   Genes: c4176 or c4915
   KEGG R00431

16. pyruvate:ferredoxin 2-oxidoreductase (CoA-acetylating), EC 1.2.7.-, 1.2.7.1
   H(+) + CO(2) + reduced ferredoxin + acetyl-CoA(4-) <=> CoA + oxidized ferredoxin + pyruvate  (intracellular)
   Genes: c0142 or c0145 or c0908 or c3872 or c4537 or c4910 or c5035 or c1823
   KEGG R01196

17. ATP:pyruvate 2-O-phosphotransferase, EC 2.7.1.40
   pyruvate + ATP <=> H(+) + ADP + phosphoenolpyruvate  (intracellular)
   Genes: c2071 or c2268 or c3041 or c2098 or MetaCyc_C2071_MONOMER or MetaCyc_C2268_MONOMER
   KEGG R00200

18. 2-phospho-D-glycerate hydro-lyase (phosphoenolpyruvate-forming), EC 4.2.1.11
   H2O + phosphoenolpyruvate <=> 2-phospho-D-glycerate  (intracellular)
   Genes: c3344 or MetaCyc_C3344_MONOMER
   KEGG R00658

19. 2-Phospho-D-glycerate 2,3-phosphomutase, EC 5.4.2.1, 5.4.2.4
   3-phospho-D-glycerate <=> 2-phospho-D-glycerate  (intracellular)
   Genes: c0831 or c4438 or c5482 or MetaCyc_C0831_MONOMER or MetaCyc_C5482_MONOMER or MetaCyc_C4438_MONOMER
   KEGG R01518

20. ITP:oxaloacetate carboxy-lyase (adding ITP; phosphoenolpyruvate-forming), EC 4.1.1.32, 4.1.1.49
   H(+) + CO(2) + phosphoenolpyruvate + IDP <=> ITP(3-) + oxaloacetate  (intracellular)
   Genes: c4176 or c4915
   KEGG R00726

21. ATP:D-fructose-6-phosphate 1-phosphotransferase, EC 2.7.1.11
   H(+) + D-fructofuranose 1,6-bisphosphate(4-) + ADP <=> ATP + beta-D-fructofuranose 6-phosphate(2-)  (intracellular)
   Genes: c2121 or c4867 or c4877 or c5329 or MetaCyc_C2121_MONOMER or MetaCyc_C4867_MONOMER
   KEGG R00756, R04779

22. D-Fructose-1,6-bisphosphate 1-phosphohydrolase, EC 3.1.3.11
   H2O + D-fructofuranose 1,6-bisphosphate(4-) <=> beta-D-fructofuranose 6-phosphate(2-) + phosphate  (intracellular)
   Genes: c4877 or c5329 or c2121 or c4867 or MetaCyc_C5329_MONOMER
   KEGG R00762, R04780

23. alpha-D-Glucose 6-phosphate ketol-isomerase, EC 5.3.1.9
   beta-D-fructofuranose 6-phosphate(2-) <=> alpha-D-glucose 6-phosphate(2-)  (intracellular)
   Genes: c4991 or MetaCyc_C4991_MONOMER
   KEGG R02740

24. Protein-N(pai)-phosphohistidine:sugar N(pai)-phosphotransferase, EC 2.7.1.69
   2 H(+) + alpha-D-glucose 6-phosphate(2-) + Protein histidine <=> D-glucopyranose + Protein N(pi)-phospho-L-histidine  (intracellular)
   Genes: c1373 or c2013 or c2952 or c3408
   KEGG R02738

25. Protein-N(pai)-phosphohistidine:sugar N(pai)-phosphotransferase, EC 2.7.1.69
   2 H(+) + arbutin 6-phosphate + Protein histidine <=> hydroquinone O-beta-D-glucopyranoside + Protein N(pi)-phospho-L-histidine  (intracellular)
   Genes: c2952
   KEGG R05132

26. Protein-N(pai)-phosphohistidine:sugar N(pai)-phosphotransferase, EC 2.7.1.69
   2 H(+) + salicin-6-phosphate + Protein histidine <=> salicin + Protein N(pi)-phospho-L-histidine  (intracellular)
   Genes: c2952
   KEGG R04394

27. alpha-D-Glucose 1-phosphate 1,6-phosphomutase, EC 5.4.2.10, 5.4.2.2, 5.4.2.5, 5.4.2.6, 5.4.2.8
   alpha-D-glucose 6-phosphate(2-) <=> alpha-D-glucose 1-phosphate(2-)  (intracellular)
   Genes: c0775 or MetaCyc_C0775_MONOMER
   KEGG R00959

28. alpha-D-glucose-1-phosphate phosphohydrolase, EC 3.1.3.10
   H2O + alpha-D-glucose 1-phosphate(2-) <=> phosphate + alpha-D-glucose  (intracellular)
   Genes: c1137
   KEGG R00947

29. D-glucose 1-epimerase, EC 5.1.3.3
   beta-D-glucose <=> alpha-D-glucose  (intracellular)
   Genes: c0832 or MetaCyc_C0832_MONOMER
   KEGG R01602

30. ATP:alpha-D-glucose 6-phosphotransferase, EC 2.7.1.1, 2.7.1.2
   H(+) + alpha-D-glucose 6-phosphate(2-) + ADP <=> ATP + alpha-D-glucose  (intracellular)
   Genes: c2927
   KEGG R01786

31. alpha-D-Glucose 6-phosphate phosphohydrolase, EC 3.1.3.9
   H2O + alpha-D-glucose 6-phosphate(2-) <=> phosphate + alpha-D-glucose  (intracellular)
   Genes: c2927
   KEGG R01788

32. Polyphosphate:D-glucose 6-phosphotransferase, EC 2.7.1.63
   an oligophosphate + alpha-D-glucose <=> an oligophosphate + alpha-D-glucose 6-phosphate(2-)  (intracellular)
   Genes: c2927
   KEGG R02189

33. Polyphosphate:D-glucose 6-phosphotransferase, EC 2.7.1.63
   beta-D-glucose + an oligophosphate <=> an oligophosphate + beta-D-glucose 6-phosphate(2-)  (intracellular)
   Genes: c2927
   KEGG R02187

34. D-glucose-6-phosphate aldose-ketose-isomerase, EC 5.3.1.9
   beta-D-fructofuranose 6-phosphate(2-) <=> beta-D-glucose 6-phosphate(2-)  (intracellular)
   Genes: c4991 or MetaCyc_C4991_MONOMER
   KEGG R00771, R03321

35. ATP:beta-D-glucose 6-phosphotransferase, EC 2.7.1.1, 2.7.1.2
   H(+) + beta-D-glucose 6-phosphate(2-) + ADP <=> beta-D-glucose + ATP  (intracellular)
   Genes: c2927 or MetaCyc_C2927_MONOMER
   KEGG R01600

36. ADP:D-glucose 6-phosphotransferase, EC 2.7.1.147
   H(+) + AMP + beta-D-glucose 6-phosphate(2-) <=> beta-D-glucose + ADP  (intracellular)
   Genes: c2927
   KEGG R09086

37. alpha-D-Glucose 6-phosphate ketol-isomerase, EC 5.1.3.15, 5.3.1.9
   alpha-D-glucose 6-phosphate(2-) <=> beta-D-glucose 6-phosphate(2-)  (intracellular)
   Genes: c4991 or c2185
   KEGG R02739

38. Arbutin 6-phosphate glucohydrolase, EC 3.2.1.86
   H2O + arbutin 6-phosphate <=> hydroquinone + beta-D-glucose 6-phosphate(2-)  (intracellular)
   Genes: c1955 or c2133 or c3482 or c4643
   KEGG R05133

39. Salicin 6-phosphate glucohydrolase, EC 3.2.1.86
   H2O + salicin-6-phosphate <=> salicyl alcohol + beta-D-glucose 6-phosphate(2-)  (intracellular)
   Genes: c1955 or c2133 or c3482 or c4643
   KEGG R05134

40. ADP:D-glucose 6-phosphotransferase, EC 2.7.1.147
   H(+) + AMP + alpha-D-glucose 6-phosphate(2-) <=> ADP + alpha-D-glucose  (intracellular)
   Genes: c2927
   KEGG R09085

41. D-Glucose-1-phosphate:D-glucose-1-phosphate 6-phosphotransferase, EC 2.7.1.41
   alpha-D-glucose 1,6-bisphosphate(4-) + alpha-D-glucose <=> 2 alpha-D-glucose 1-phosphate(2-)  (intracellular)
   Genes: c1137
   KEGG R00960

42. ADP:D-fructose-6-phosphate 1-phosphotransferase, EC 2.7.1.146
   H(+) + AMP + D-fructofuranose 1,6-bisphosphate(4-) <=> ADP + beta-D-fructofuranose 6-phosphate(2-)  (intracellular)
   Genes: c2121 or c4867 or c4877 or c5329
   KEGG R05805, R09084

43. ATP:3-phospho-D-glycerate 1-phosphotransferase, EC 2.7.2.3
   3-phosphonato-D-glyceroyl phosphate(4-) + ADP <=> 3-phospho-D-glycerate + ATP  (intracellular)
   Genes: c3504 or MetaCyc_C3504_MONOMER
   KEGG R01512

44. Acetate:CoA ligase (AMP-forming), EC 6.2.1.1
   diphosphate(3-) + AMP + acetyl-CoA(4-) <=> CoA + acetate + ATP  (intracellular)
   Genes: c5064 or MetaCyc_C5064_MONOMER
   KEGG R00235

45. Acetate:CoA ligase (ADP-forming), EC 6.2.1.13
   CoA + acetate + ATP <=> acetyl-CoA(4-) + ADP + phosphate  (intracellular)
   Genes: c5064
   KEGG R00229